Pathway: Biosynthesis of nucleotide sugars - Caproicibacterium lactatifermentans
KEGG pathway clf01250
Organism: Caproicibacterium lactatifermentans (Prokaryotes > Bacteria > Clostridia > Caproicibacterium)
Derived from the reference map by orthology, which does not show that the pathway is active here.
Only part of this genome's gene assignments is listed here.
Class: Pathway map

[UDP-MurNAc biosynthesis, Fru-6P => UDP-MurNAc (module M00995, complete in this genome)]
1. D-Fructose 6-phosphate => D-Glucosamine 6-phosphate. L-Glutamine + D-Fructose 6-phosphate <=> L-Glutamate + D-Glucosamine 6-phosphate (R00768, EC 2.6.1.16). Catalysed by glutamine---fructose-6-phosphate transaminase (isomerizing): glmS (GJQ69_08755).
2. D-Glucosamine 6-phosphate => alpha-D-Glucosamine 1-phosphate. Reaction R02060.
3. alpha-D-Glucosamine 1-phosphate => N-Acetyl-alpha-D-glucosamine 1-phosphate. Reaction R05332.
4. N-Acetyl-alpha-D-glucosamine 1-phosphate => UDP-N-acetyl-alpha-D-glucosamine. Reaction R00416.
5. UDP-N-acetyl-alpha-D-glucosamine => UDP-N-acetyl-3-(1-carboxyvinyl)-D-glucosamine. Phosphoenolpyruvate + UDP-N-acetyl-alpha-D-glucosamine <=> UDP-N-acetyl-3-(1-carboxyvinyl)-D-glucosamine + Orthophosphate (R00660, EC 2.5.1.7). Catalysed by UDP-N-acetylglucosamine 1-carboxyvinyltransferase: GJQ69_06480.
6. UDP-N-acetyl-3-(1-carboxyvinyl)-D-glucosamine => UDP-N-acetylmuramate. UDP-N-acetylmuramate + NAD+ <=> UDP-N-acetyl-3-(1-carboxyvinyl)-D-glucosamine + NADH + H+ (R03191, EC 1.3.1.98). Catalysed by UDP-N-acetylmuramate dehydrogenase: murB (GJQ69_04445). Alternatively: UDP-N-acetylmuramate + NADP+ <=> UDP-N-acetyl-3-(1-carboxyvinyl)-D-glucosamine + NADPH + H+ (R03192, EC 1.3.1.98). Catalysed by UDP-N-acetylmuramate dehydrogenase: murB.

[UDP-Glc biosynthesis, Glc => UDP-Glc (module M00549, complete in this genome)]
1. alpha-D-Glucose => alpha-D-Glucose 6-phosphate. ATP + alpha-D-Glucose <=> ADP + alpha-D-Glucose 6-phosphate (R01786, EC 2.7.1.2). Catalysed by glucokinase: GJQ69_03425.
2. alpha-D-Glucose 6-phosphate => D-Glucose 1-phosphate. D-Glucose 1-phosphate <=> alpha-D-Glucose 6-phosphate (R00959, EC 5.4.2.2). Catalysed by phosphoglucomutase: GJQ69_09415.
3. D-Glucose 1-phosphate => UDP-glucose. Reaction R00289.

[Further reactions]
  UDP-2-acetamido-2-deoxy-alpha-D-ribo-hex-3-uluronate => UDP-2-acetamido-3-amino-2,3-dideoxy-alpha-D-glucuronate. UDP-2-acetamido-2-deoxy-alpha-D-ribo-hex-3-uluronate + L-Glutamate <=> UDP-2-acetamido-3-amino-2,3-dideoxy-alpha-D-glucuronate + 2-Oxoglutarate (R10141, EC 2.6.1.98). Catalysed by UDP-2-acetamido-2-deoxy-ribo-hexuluronate aminotransferase: GJQ69_02325.
  UDP-N-acetyl-alpha-D-glucosamine <=> UDP-N-acetyl-D-mannosamine (R00420, EC 5.1.3.14). Catalysed by UDP-N-acetylglucosamine 2-epimerase (non-hydrolysing): GJQ69_04005.
  UDP-glucose <=> UDP-alpha-D-galactose (R00291, EC 5.1.3.2). Catalysed by UDP-glucose 4-epimerase: galE (GJQ69_03725).

[Modules complete in this genome]
  UDP-Glc biosynthesis, Glc => UDP-Glc (M00549)
  UDP-GlcNAc biosynthesis, prokaryotes, Fru-6P => UDP-GlcNAc (M00909)
  UDP-MurNAc biosynthesis, Fru-6P => UDP-MurNAc (M00995)
  UDP-ManNAc3NAcA biosynthesis, UDP-GlcNAc => UDP-ManNAc3NAcA (M01035)
